De Novo Triacylglycerol Biosynthesis TG(a-21:0/i-13:0/21:0) (SMP0038426, PW039330)

Organism: Homo sapiens
Category: Metabolite Pathway / Metabolic

Description
A triglyceride (TG, triacylglycerol, TAG, or triacylglyceride) is an ester derived from glycerol and three fatty acids. Triglycerides are the main constituents of body fat in humans and other animals, as well as vegetable fat. They are also present in the blood to enable the bidirectional transference of adipose fat and blood glucose from the liver, and are a major component of human skin oils. (Wikipedia) De novo biosynthesis of triglycerides is also known as the phosphatidic acid pathway, and it is mainly associated with the liver and adipose tissue. All membrane-localized enzymes are coloured dark green in the image. First, dihydroxyacetone phosphate (or glycerone phosphate) from glycolysis is used by the cytosolic enzyme glycerol-3-phosphate dehydrogenase [NAD(+)] to synthesize sn-glycerol 3-phosphate. Second, the mitochondrial outer membrane enzyme glycerol-3-phosphate acyltransferase esterifies an acyl-group to the sn-1 position of sn-glycerol 3-phosphate to form 1-acyl-sn-glycerol 3-phosphate (lysophosphatidic acid or LPA). The next three steps are localized to the endoplasmic reticulum membrane. The enzyme 1-acyl-sn-glycerol-3-phosphate acyltransferase converts LPA into phosphatidic acid (1,2-diacyl-sn-glycerol 3-phosphate) by esterifying an acyl-group to the sn-2 position of the glycerol backbone. Next, magnesium-dependent phosphatidate phosphatase catalyzes the conversion of phosphatidic acid into diacylglycerol. Last, the enzyme diacylglycerol O-acyltransferase synthesizes triacylglycerol from diacylglycerol and a fatty acyl-CoA.

Reactions and transport
1. NADH + Dihydroxyacetone phosphate + Hydrogen Ion => NAD + Glycerol 3-phosphate; catalysed by Glycerol-3-phosphate dehydrogenase [NAD(+)], cytoplasmic (GPD1)
2. Anteisoheneicosanoyl-CoA + Glycerol 3-phosphate => Coenzyme A + LPA(a-21:0/0:0); catalysed by Glycerol-3-phosphate acyltransferase 1, mitochondrial (GPAM)
3. Isotridecanoyl-CoA + LPA(a-21:0/0:0) => Coenzyme A + PA(a-21:0/i-13:0); catalysed by 1-acyl-sn-glycerol-3-phosphate acyltransferase alpha (AGPAT1)
4. Water + PA(a-21:0/i-13:0) => DG(a-21:0/i-13:0/0:0) + Phosphate; catalysed by Phosphatidate phosphatase LPIN1 (LPIN1)
5. Heneicosanoyl-CoA + DG(a-21:0/i-13:0/0:0) => Coenzyme A + TG(a-21:0/i-13:0/21:0); catalysed by Diacylglycerol O-acyltransferase 1 (DGAT1)

Linked pathways
Glycolysis via Dihydroxyacetone phosphate

Proteins
Glycerol-3-phosphate acyltransferase 1, mitochondrial (GPAM, Q9HCL2); Glycerol-3-phosphate dehydrogenase [NAD(+)], cytoplasmic (GPD1, P21695); 1-acyl-sn-glycerol-3-phosphate acyltransferase alpha (AGPAT1, Q99943); Diacylglycerol O-acyltransferase 1 (DGAT1, O75907); Phosphatidate phosphatase LPIN1 (LPIN1, Q14693)

Metabolites
Anteisoheneicosanoyl-CoA; Coenzyme A; DG(a-21:0/i-13:0/0:0); Dihydroxyacetone phosphate; Glycerol 3-phosphate; Heneicosanoyl-CoA; Hydrogen Ion; Isotridecanoyl-CoA; LPA(a-21:0/0:0); NAD; NADH; PA(a-21:0/i-13:0); Phosphate; TG(a-21:0/i-13:0/21:0); Water

References
PMID 18238778, PMID 21873652, PMID 16214399, PMID 8944226, PMID 24549054, PMID 7772607, PMID 14702039, PMID 17974005